One subsystem of SRR9205708.asm1 (Gibbons-Lab/2021_microbiome_course_data), a genome-scale metabolic model of an organism or community that the file does not name: 16 reactions and 21 genes.
The model file names no subsystems; reactions are grouped by the subsystem or pathway that their identifiers have in BiGG, VMH, KEGG or MetaCyc, so a group may be only a fragment of its pathway.

1. AADb
   Acetate + ATP ⇌ Acetyl-adenylate + Diphosphate  (cytosol)
   Genes: k141_123_29

2. AADa
   Acetyl-adenylate + CoA ⇌ Acetyl-CoA + AMP  (cytosol)
   Genes: k141_123_29

3. Acetaldehyde dehydrogenase (acetylating), EC 1.2.1.10
   Acetaldehyde + CoA + NAD+ ⇌ Acetyl-CoA + H+ + NADH  (cytosol)
   Genes: k141_123_46 or k141_43_4 or (k141_42_28 and k141_43_4)

4. Phosphotransacetylase, EC 2.3.1.8
   Acetyl-CoA + Phosphate ⇌ Acetyl phosphate + CoA  (cytosol)
   Genes: k141_108_12 or k141_88_21

5. Acetate kinase, EC 2.7.2.1, 2.7.2.15
   Acetate + ATP ⇌ Acetyl phosphate + ADP  (cytosol)
   Genes: k141_76_21 or k141_88_22

6. Succinyl-CoA:acetate CoA transferase, EC 2.8.3.18
   Acetate + Succinyl-CoA ⇌ Acetyl-CoA + Succinate  (cytosol)
   Genes: k141_51_11

7. Acetyl-CoA synthetase, EC 6.2.1.1
   Acetate + ATP + CoA → Acetyl-CoA + AMP + Diphosphate  (cytosol)
   Genes: k141_123_29

8. Aldose reductase (acetol)
   Acetol cytosol + H+ + NADPH → (S)-Propane-1,2-diol + NADP+  (cytosol)
   Genes: k141_91_15

9. D-lactate dehydrogenase, EC 1.1.1.28
   D-Lactate + NAD+ ⇌ H+ + NADH + Pyruvate  (cytosol)
   Genes: k141_135_6

10. Pyruvate formate lyase, EC 2.3.1.54
   CoA + Pyruvate → Acetyl-CoA + Formate  (cytosol)
   Genes: k141_133_1 or k141_133_2 or (k141_133_1 and k141_133_2)

11. Pyruvate flavodoxin oxidoreductase, EC 1.2.7.-, 1.2.7.1
   CoA + Flavodoxin (oxidized) - obsolete + H+ + Pyruvate → Acetyl-CoA + CO2 + Flavodoxin (reduced) - obsolete  (cytosol)
   Genes: k141_155_48

12. Sodium transport out via ABC system, EC 3.6.3.15, 3.6.3.7
   ATP [cytosol] + H2O [cytosol] + Sodium [cytosol] → ADP [cytosol] + H+ [cytosol] + Sodium [extracellular space] + Phosphate [cytosol]
   Genes: k141_155_125 or (k141_107_27 and k141_107_28)

13. Oxaloacetate decarboxylase, EC 1.1.1.38, 1.1.1.40, 4.1.1.3
   H+ + Oxaloacetate → CO2 + Pyruvate  (cytosol)
   Genes: k141_108_12 or (k141_155_24 and k141_158_9) or (k141_158_10 and k141_158_9)

14. Oxaloacetate decarboxylase sodium pump
   H+ [cytosol] + 2 Sodium [cytosol] + Oxaloacetate [cytosol] → CO2 [cytosol] + 2 Sodium [periplasm] + Pyruvate [cytosol]
   Genes: k141_158_10 and k141_158_9

15. Alcohol dehydrogenase  reverse rxn  acetaldehyde   ethanol, EC 1.1.1.1, 1.1.1.71
   Acetaldehyde + H+ + NADH ⇌ Ethanol + NAD+  (cytosol)
   Genes: k141_123_46

16. Alcohol dehydrogenase (ethanol), EC 1.1.1.1, 1.1.1.71
   Ethanol + NAD+ ⇌ Acetaldehyde + H+ + NADH  (cytosol)
   Genes: k141_123_46 or k141_34_61 or k141_43_4

Subsystem: Pyruvate metabolism